KBase model GCF_000093025.1: Nicotinate and nicotinamide metabolism
Organism: Methylotenera versatilis 301
8 reactions and 6 genes.
The model file names no subsystems; reactions are grouped by the subsystem or pathway that their identifiers have in BiGG, VMH, KEGG or MetaCyc, so a group may be only a fragment of its pathway.

reaction | equation | compartment | EC | gene rule | PMID
rxn00077_c0: ATP:NAD+ 2'-phosphotransferase | ATP + NAD ⇌ NADP + ADP + H+ | cytosol | 2.7.1.23 | M301_RS10170 | -
rxn00338_c0: L-aspartate:oxygen oxidoreductase | O2 + L-Aspartate → H2O2 + H+ + Iminoaspartate | cytosol | 1.4.3.16 | M301_RS09920 | -
rxn02988_c0: glycerone phosphate:iminosuccinate alkyltransferase (cyclizing) | Glycerone-phosphate + Iminoaspartate → 2 H2O + Phosphate + Quinolinate | cytosol | 2.5.1.72 | M301_RS13225 | -
rxn02402_c0: Nicotinate-nucleotide:pyrophosphate phosphoribosyltransferase (carboxylating) | H+ + PRPP + Quinolinate → CO2 + PPi + Nicotinate ribonucleotide | cytosol | 2.4.2.19 | M301_RS03250 | -
rxn02155_c0: ATP:nicotinamide-nucleotide adenylyltransferase | ATP + Nicotinate ribonucleotide ⇌ PPi + Deamido-NAD | cytosol | 2.7.7.1, 2.7.7.18 | M301_RS03010 | -
rxn00190_c0: Deamido-NAD+:L-glutamine amido-ligase (AMP-forming) | H2O + ATP + L-Glutamine + Deamido-NAD → NAD + PPi + AMP + L-Glutamate + 2 H+ | cytosol | 6.3.5.1 | M301_RS04140 | -
rxn00138_c0: deamido-NAD+:ammonia ligase (AMP-forming) | ATP + NH3 + Deamido-NAD → NAD + PPi + AMP + 2 H+ | cytosol | 6.3.1.5, 6.3.5.1 | M301_RS04140 | -
rxn01265_c0: Nicotinate D-ribonucleotide:diphosphate phosphoribosyltransferase | PRPP + Niacin → PPi + Nicotinate ribonucleotide | cytosol | 2.4.2.11 | - | -

Genes: M301_RS13225, M301_RS04140, M301_RS03250, M301_RS03010, M301_RS10170, M301_RS09920